AGORA2 Escherichia coli 180050: Vitamin A metabolism
Organism: Escherichia coli 180050
6 reactions and 10 genes.

1. Retinol Dehydrogenase (All-Trans) (RDH1), EC 1.1.1.1, 1.1.1.105
   NAD+ + All-trans-Retinol <=> H+ + NADH + All-trans-Retinal  (cytosol)
   Genes: EC180050_RS23840 or EC180050_RS02260 or EC180050_RS08520 or EC180050_RS07330 or EC180050_RS21745 or EC180050_RS26610
   Rhea 21287; KEGG R02124; MetaNetX MNXR103439

2. Retinal Dehydrogenase (RADH), EC 1.2.1.36
   H2O + NAD+ + All-trans-Retinal => 2 H+ + NADH + all-trans-retinoate  (cytosol)
   Genes: EC180050_RS14930
   Rhea 42083; KEGG R02123; MetaNetX MNXR103412

3. Retinol Isomerase (11-Cis) (RETI1), EC 5.2.1.7
   All-trans-Retinol <=> 11-cis-retinol  (cytosol)
   Genes: WP_001216325.1
   MetaNetX MNXR104002

4. Long-Chain-Alcohol O-Fatty-Acyltransferase (HMR_6671), EC 2.3.1.75, 2.3.1.76, 2.3.1.135
   Palmitoyl-CoA (n-C16:0CoA) + 11-cis-retinol <=> 11-Cis-Retinyl-Palmitate + CoA  (cytosol)
   Genes: EC180050_RS13335 or WP_000086722.1
   KEGG R08381

5. Acyl-CoA:retinol O-acyltransferase (RTNLAT)
   Acyl coenzyme A + All-trans-Retinol <=> Retinyl Ester + CoA + H+  (cytosol)
   Genes: EC180050_RS13335 or WP_000086722.1

6. retinal:NAD+ oxidoreductase (RTNLOR)
   9-cis-Retinal + H2O + NAD+ <=> 9-cis-retinoate + 2 H+ + NADH  (cytosol)
   Genes: EC180050_RS14930

Genes: EC180050_RS13335, WP_000086722.1, EC180050_RS14930, EC180050_RS23840, EC180050_RS02260, EC180050_RS08520, EC180050_RS07330, EC180050_RS21745, EC180050_RS26610, WP_001216325.1